One subsystem of KBase model GCF_000284375.1, a genome-scale metabolic model of Bradyrhizobium japonicum USDA 6: 4 reactions and 4 genes.
The model file names no subsystems; reactions are grouped by the subsystem or pathway that their identifiers have in BiGG, VMH, KEGG or MetaCyc, so a group may be only a fragment of its pathway.

reaction | equation | compartment | EC | gene rule | PMID
Biotin sulfoxide reductase | NADPH + H+ + d-biotin d-sulfoxide <=> H2O + NADP + BIOT | cytosol | - | BJ6T_RS16390 | -
6-Carboxyhexanoyl-CoA:L-alanine C-carboxyhexanoyltransferase (decarboxylating) | L-Alanine + H+ + Pimeloyl-CoA => CoA + CO2 + 8-Amino-7-oxononanoate | cytosol | 2.3.1.47 | BJ6T_RS37370 | -
S-Adenosyl-L-methionine:8-amino-7-oxononanoate aminotransferase | S-Adenosyl-L-methionine + 8-Amino-7-oxononanoate <=> 7-8-Diaminononanoate + S-Adenosyl-4-methylthio-2-oxobutanoate | cytosol | 2.6.1.62 | BJ6T_RS37360 | -
7,8-Diaminononanoate:carbon-dioxide cyclo-ligase | ATP + CO2 + 7-8-Diaminononanoate => ADP + Phosphate + 3 H+ + Dethiobiotin | cytosol | 6.3.3.3 | BJ6T_RS37365 | -

Subsystem: Biotin metabolism